One subsystem of Lactobacillus reuteri MM2-3 (opencobra/cobratoolbox), a genome-scale metabolic model of Limosilactobacillus reuteri MM2-3: 64 reactions and 30 genes.

1. Adenylate Kinase, EC 2.7.4.3
   AMP + ATP ⇌ 2 ADP  (cytosol)
   Genes: 585517.3.peg.658

2. Adentylate Kinase (GTP), EC 2.7.4.10, 2.7.4.4
   AMP + GTP ⇌ ADP + GDP  (cytosol)
   Genes: 585517.3.peg.658

3. ADPribose Diphosphatase, EC 3.6.1.13
   ADPribose + H2O → AMP + 2 H+ + alpha-D-Ribose 5-phosphate  (cytosol)
   Genes: 585517.3.peg.1244

4. 3, 5-Bisphosphate Nucleotidase, EC 3.1.3.7, 3.1.3.97
   H2O + adenosine 3,5-bismonophosphate(4-) → AMP + phosphate  (cytosol)

5. ATPcytidine 5-Phosphotransferase, EC 2.7.1.213, 2.7.1.48
   ATP + Cytidine → ADP + CMP + H+  (cytosol)
   Genes: 585517.3.peg.1755

6. cytidine kinase (GTP), EC 2.7.1.213, 2.7.1.48
   Cytidine + GTP → CMP + GDP + H+  (cytosol)
   Genes: 585517.3.peg.1755

7. Cytidylate Kinase (CMP), EC 2.7.4.14, 2.7.4.25
   ATP + CMP ⇌ ADP + CDP  (cytosol)
   Genes: 585517.3.peg.1401

8. adenylate kinase (CTP)
   AMP + CTP ⇌ ADP + CDP  (cytosol)
   Genes: 585517.3.peg.658

9. Nucleoside-Diphosphate Kinase (ATP:CDP), EC 2.7.4.6
   ATP + CDP ⇌ ADP + CTP  (cytosol)
   Genes: 585517.3.peg.1589

10. ribonucleoside-triphosphate reductase (CTP), EC 1.17.4.2
   CTP + Reduced thioredoxin → dCTP + H2O + Oxidized thioredoxin  (cytosol)
   Genes: 585517.3.peg.1656

11. adenylate kinase (dCTP)
   AMP + dCTP ⇌ ADP + dCDP  (cytosol)
   Genes: 585517.3.peg.658

12. Cytidylate Kinase (dCMP), EC 2.7.4.13, 2.7.4.14, 2.7.4.25
   ATP + dCMP ⇌ ADP + dCDP  (cytosol)
   Genes: 585517.3.peg.1401

13. Nucleoside-Diphosphate Kinase (ATP:dCDP), EC 2.7.4.6
   ATP + dCDP ⇌ ADP + dCTP  (cytosol)
   Genes: 585517.3.peg.1589

14. Ribonucleoside-Diphosphate Reductase (CDP), EC 1.17.4.1
   CDP + Reduced thioredoxin → dCDP + H2O + Oxidized thioredoxin  (cytosol)
   Genes: (585517.3.peg.1024 and 585517.3.peg.1025 and 585517.3.peg.218) or (585517.3.peg.1024 and 585517.3.peg.1025 and 585517.3.peg.838)

15. Deoxyuridine Kinase (ATP:Deoxyuridine), EC 2.7.1.145, 2.7.1.21
   ATP + Deoxyuridine → ADP + dUMP + H+  (cytosol)
   Genes: 585517.3.peg.1117

16. Thymidylate Synthase, EC 2.1.1.45
   dUMP + 5,10-Methylenetetrahydrofolate → 7,8-Dihydrofolate + dTMP  (cytosol)
   Genes: 585517.3.peg.1408

17. DTMP Kinase, EC 2.7.4.12, 2.7.4.13, 2.7.4.9
   ATP + dTMP → ADP + dTDP  (cytosol)
   Genes: 585517.3.peg.1017

18. adenylate kinase (dTTP)
   AMP + dTTP ⇌ ADP + dTDP  (cytosol)
   Genes: 585517.3.peg.658

19. Nucleoside-Diphosphate Kinase (ATP:dTDP), EC 2.7.4.6
   ATP + dTDP ⇌ ADP + dTTP  (cytosol)
   Genes: 585517.3.peg.1589

20. ATP:dUMP Phosphotransferase
   ATP + dUMP ⇌ ADP + dUDP  (cytosol)
   Genes: 585517.3.peg.1326

21. adenylate kinase (dUTP)
   AMP + dUTP ⇌ ADP + dUDP  (cytosol)
   Genes: 585517.3.peg.658

22. Nucleoside-Diphosphate Kinase (ATP:dUDP), EC 2.7.4.6
   ATP + dUDP ⇌ ADP + dUTP  (cytosol)
   Genes: 585517.3.peg.1589

23. Deoxyuridine Phosphorylase, EC 2.4.2.1, 2.4.2.2, 2.4.2.3
   Deoxyuridine + phosphate ⇌ 2-Deoxy-D-ribose 1-phosphate + uracil  (cytosol)
   Genes: 585517.3.peg.517 and 585517.3.peg.518

24. Inosine hydrolase, EC 3.2.2.1, 3.2.2.2, 3.2.2.8
   H2O + Inosine → Hypoxanthine + D-ribose  (cytosol)
   Genes: 585517.3.peg.116 or 585517.3.peg.505 or 585517.3.peg.790

25. Nucleoside-Diphosphate Kinase (ATP:GDP), EC 2.7.4.6
   ATP + GDP ⇌ ADP + GTP  (cytosol)
   Genes: 585517.3.peg.1589

26. Nucleoside-Diphosphate Kinase (ATP:UDP), EC 2.7.4.6
   ATP + UDP ⇌ ADP + UTP  (cytosol)
   Genes: 585517.3.peg.1589

27. CTP Synthase (NH3), EC 6.3.4.2
   ATP + Ammonium + UTP → ADP + CTP + 2 H+ + phosphate  (cytosol)
   Genes: 585517.3.peg.1616

28. UTPcytidine 5-phosphotransferase
   Cytidine + UTP → CMP + H+ + UDP  (cytosol)
   Genes: 585517.3.peg.1755

29. ribonucleoside-triphosphate reductase (UTP), EC 1.17.4.2
   Reduced thioredoxin + UTP → dUTP + H2O + Oxidized thioredoxin  (cytosol)
   Genes: 585517.3.peg.1656

30. Uridine triphosphate:AMP phosphotransferase
   AMP + UTP ⇌ ADP + UDP  (cytosol)
   Genes: 585517.3.peg.658

31. 5-Nucleotidase (AMP), EC 3.1.3.5
   AMP + H2O → Adenosine + phosphate  (cytosol)
   Genes: 585517.3.peg.1457

32. Purine-Nucleoside Phosphorylase (Adenosine), EC 2.4.2.1
   Adenosine + phosphate ⇌ Adenine + alpha-D-Ribose 1-phosphate  (cytosol)
   Genes: 585517.3.peg.518

33. Purine-Nucleoside Phosphorylase (Xanthosine), EC 2.4.2.-, 2.4.2.1
   phosphate + xanthosine ⇌ alpha-D-Ribose 1-phosphate + Xanthine  (cytosol)
   Genes: 585517.3.peg.518

34. Ribonucleoside-Diphosphate Reductase (ADP), EC 1.17.4.1
   ADP + Reduced thioredoxin → dADP + H2O + Oxidized thioredoxin  (cytosol)
   Genes: (585517.3.peg.1024 and 585517.3.peg.1025 and 585517.3.peg.218) or (585517.3.peg.1024 and 585517.3.peg.1025 and 585517.3.peg.838)

35. adenylate kinase (dATP)
   AMP + dATP ⇌ ADP + dADP  (cytosol)
   Genes: 585517.3.peg.658

36. guanylate kinase (GMPdATP), EC 2.7.4.8
   dATP + GMP ⇌ dADP + GDP  (cytosol)
   Genes: 585517.3.peg.1796 or 585517.3.peg.96

37. Nucleoside-Diphosphate Kinase (ATP:dADP), EC 2.7.4.6
   ATP + dADP ⇌ ADP + dATP  (cytosol)
   Genes: 585517.3.peg.1589

38. ATP:AMP Phosphotransferase Ec:2.7.4.11
   ATP + dAMP(2-) ⇌ ADP + dADP  (cytosol)
   Genes: 585517.3.peg.658

39. Ribonucleoside-Diphosphate Reductase (GDP), EC 1.17.4.1
   GDP + Reduced thioredoxin → dGDP + H2O + Oxidized thioredoxin  (cytosol)
   Genes: (585517.3.peg.1024 and 585517.3.peg.1025 and 585517.3.peg.218) or (585517.3.peg.1024 and 585517.3.peg.1025 and 585517.3.peg.838)

40. adenylate kinase (dGTP)
   AMP + dGTP ⇌ ADP + dGDP  (cytosol)
   Genes: 585517.3.peg.658

41. Deoxyguanylate Kinase (dGMP:ATP), EC 2.7.4.12, 2.7.4.13, 2.7.4.8
   ATP + dGMP ⇌ ADP + dGDP  (cytosol)
   Genes: 585517.3.peg.1796 or 585517.3.peg.96

42. Nucleoside-Diphosphate Kinase (ATP:dGDP), EC 2.7.4.6
   ATP + dGDP ⇌ ADP + dGTP  (cytosol)
   Genes: 585517.3.peg.1589

43. Nucleoside triphosphate tripolyhydrolase, EC 3.1.5.1
   dGTP + H2O → Deoxyguanosine + triphosphate(5-)  (cytosol)
   Genes: 585517.3.peg.1612

44. ATP:Deoxyguanosine 5-Phosphotransferase
   ATP + Deoxyguanosine → ADP + dGMP + H+  (cytosol)
   Genes: 585517.3.peg.1684 or 585517.3.peg.694

45. 5-Nucleotidase (dGMP), EC 3.1.3.5, 3.1.3.89
   dGMP + H2O → Deoxyguanosine + phosphate  (cytosol)
   Genes: 585517.3.peg.1457

46. adenylate kinase (Inorganic triphosphate), EC 2.7.4.3
   AMP + triphosphate(5-) ⇌ ADP + Diphosphate  (cytosol)
   Genes: 585517.3.peg.658

47. Ribonucleoside-Diphosphate Reductase (UDP), EC 1.17.4.1
   Reduced thioredoxin + UDP → dUDP + H2O + Oxidized thioredoxin  (cytosol)
   Genes: (585517.3.peg.1024 and 585517.3.peg.1025 and 585517.3.peg.218) or (585517.3.peg.1024 and 585517.3.peg.1025 and 585517.3.peg.838)

48. ribonucleoside-triphosphate reductase (ATP), EC 1.17.4.2
   ATP + Reduced thioredoxin → dATP + H2O + Oxidized thioredoxin  (cytosol)
   Genes: 585517.3.peg.1656

49. ribonucleoside-triphosphate reductase (GTP), EC 1.17.4.2
   GTP + Reduced thioredoxin → dGTP + H2O + Oxidized thioredoxin  (cytosol)
   Genes: 585517.3.peg.1656

50. Thymidine Kinase (ATP:Thymidine), EC 2.7.1.145, 2.7.1.21
   ATP + Thymidine → ADP + dTMP + H+  (cytosol)
   Genes: 585517.3.peg.1117

51. UMP Kinase, EC 2.7.4.14, 2.7.4.22, 2.7.4.4
   ATP + UMP ⇌ ADP + UDP  (cytosol)
   Genes: 585517.3.peg.1326

52. Adenylosuccinate Synthase, EC 6.3.4.4
   L-aspartate(1-) + GTP + IMP → N6-(1,2-Dicarboxyethyl)-AMP + GDP + 2 H+ + phosphate  (cytosol)
   Genes: 585517.3.peg.475

53. ITPcytidine 5-phosphotransferase
   Cytidine + ITP(3-) → CMP + H+ + IDP(3-)  (cytosol)
   Genes: 585517.3.peg.1401

54. Nucleoside-Diphosphate Kinase (ATP:IDP), EC 2.7.4.6
   ATP + IDP(3-) ⇌ ADP + ITP(3-)  (cytosol)
   Genes: 585517.3.peg.1589

55. Deoxyadenosine Kinase, EC 2.7.1.145, 2.7.1.74, 2.7.1.76
   ATP + 2-deoxyadenosine → ADP + dAMP(2-) + H+  (cytosol)
   Genes: 585517.3.peg.1684 or 585517.3.peg.694

56. 5-Nucleotidase (dAMP), EC 3.1.3.5, 3.1.3.89
   dAMP(2-) + H2O → 2-deoxyadenosine + phosphate  (cytosol)
   Genes: 585517.3.peg.1457

57. Guanylate Kinase (GMP:ATP), EC 2.7.4.8
   ATP + GMP ⇌ ADP + GDP  (cytosol)
   Genes: 585517.3.peg.1796 or 585517.3.peg.96

58. GMP Reductase, EC 1.7.1.7
   GMP + 2 H+ + NADPH → IMP + NADP+ + Ammonium  (cytosol)
   Genes: 585517.3.peg.474

59. IMP Dehydrogenase, EC 1.1.1.205
   H2O + IMP + NAD+ → H+ + NADH + Xanthosine 5-phosphate  (cytosol)
   Genes: 585517.3.peg.520

60. GMP Synthase, EC 6.3.5.2
   ATP + L-glutamine + H2O + Xanthosine 5-phosphate → AMP + L-glutamate(1-) + GMP + 2 H+ + Diphosphate  (cytosol)
   Genes: 585517.3.peg.77

61. 5-Nucleotidase (GMP), EC 3.1.3.5
   GMP + H2O → Guanosine + phosphate  (cytosol)
   Genes: 585517.3.peg.1457

62. Guanosine ribohydrolase, EC 3.2.2.1, 3.2.2.8
   Guanosine + H2O → Guanine + D-ribose  (cytosol)
   Genes: 585517.3.peg.116 or 585517.3.peg.505 or 585517.3.peg.790

63. 5-Nucleotidase (XMP), EC 3.1.3.5
   H2O + Xanthosine 5-phosphate → phosphate + xanthosine  (cytosol)
   Genes: 585517.3.peg.1457

64. Xanthosine hydrolase, EC 3.2.2.1
   H2O + xanthosine → D-ribose + Xanthine  (cytosol)
   Genes: 585517.3.peg.116 or 585517.3.peg.505 or 585517.3.peg.790

Subsystem: Nucleotide interconversion